Gut microbiome atlas model msp_0074: Pyruvate metabolism
Organism: Roseburia sp. CAG:100 / Lachnospiraceae bacterium CIM:MAG 54 (metagenomic species pangenome msp_0074)
13 reactions.
The model file names no subsystems; reactions are grouped by the subsystem or pathway that their identifiers have in BiGG, VMH, KEGG or MetaCyc, so a group may be only a fragment of its pathway.

1. ATP:pyruvate,orthophosphate phosphotransferase (rxn00151), EC 2.7.9.1
   PPi + AMP + Phosphoenolpyruvate => ATP + Phosphate + Pyruvate + H+  (cytosol)

2. Acetyl-CoA:formate C-acetyltransferase (rxn00157), EC 2.3.1.54
   CoA + Pyruvate => Acetyl-CoA + Formate  (cytosol)

3. (S)-Malate:NADP+ oxidoreductase(oxaloacetate-decarboxylating) (rxn00159), EC 1.1.1.38, 1.1.1.39, 1.1.1.40, 4.1.1.3
   NAD + L-Malate <=> NADH + CO2 + Pyruvate  (cytosol)

4. (S)-Malate:NADP+ oxidoreductase(oxaloacetate-decarboxylating) (rxn00161), EC 1.1.1.38, 1.1.1.39, 1.1.1.40, 4.1.1.3
   NADP + L-Malate <=> NADPH + CO2 + Pyruvate  (cytosol)

5. (R)-Lactate:NAD+ oxidoreductase (rxn00500), EC 1.1.1.28
   NADH + Pyruvate + H+ => NAD + D-Lactate  (cytosol)

6. Acetyl adenylate:CoA ligase (AMP-forming) (rxn00176), EC 6.2.1.1
   CoA + Acetyl adenylate => AMP + Acetyl-CoA  (cytosol)

7. Acetate:CoA ligase (AMP-forming) (rxn00226), EC 6.2.1.1
   PPi + Acetyl adenylate => ATP + Acetate + H+  (cytosol)

8. Acetyl phosphate phosphohydrolase (rxn00227), EC 3.6.1.7
   H2O + Acetylphosphate => Phosphate + Acetate + 2 H+  (cytosol)

9. Orthophosphate:oxaloacetate carboxyl-lyase (phosphorylating) (rxn00251), EC 4.1.1.31
   H2O + CO2 + Phosphoenolpyruvate => Phosphate + Oxaloacetate + 2 H+  (cytosol)

10. Oxaloacetate carboxy-lyase (rxn00162), EC 4.1.1.3
   Oxaloacetate + H+ => CO2 + Pyruvate  (cytosol)

11. S-(2-Hydroxyacyl)glutathione hydrolase (rxn01274), EC 3.1.2.6
   H2O + (R)-S-Lactoylglutathione => GSH + H+ + D-Lactate  (cytosol)

12. NTP:pyruvate O2-phosphotransferase (rxn01667), EC 2.7.1.40
   Phosphoenolpyruvate + NDP => Pyruvate + NTP  (cytosol)

13. (R)-S-Lactoylglutathione methylglyoxal-lyase (isomerizing) (rxn01834), EC 4.4.1.5
   (R)-S-Lactoylglutathione => GSH + 2-Oxopropanal  (cytosol)